Cell Envelope Biosynthesis in an organism or community that the file does not name
Subsystem of SRR9220158.asm1 (Gibbons-Lab/2021_microbiome_course_data), a genome-scale metabolic model of an organism or community that the file does not name. It holds 53 reactions and 40 genes.
The model file names no subsystems; reactions are grouped by the subsystem or pathway that their identifiers have in BiGG, VMH, KEGG or MetaCyc, so a group may be only a fragment of its pathway.

reaction | equation | compartment | EC | gene rule | PMID
3HAD80: 3-hydroxyacyl-[acyl-carrier-protein] dehydratase (n-C8:0) | (R)-3-Hydroxyoctanoyl-[acyl-carrier protein] => H2O + Trans-Oct-2-enoyl-[acyl-carrier protein] | cytosol | 2.3.1.-, 2.3.1.85, 2.3.1.86, 4.2.1.58, 4.2.1.59, 4.2.1.61 | k141_191_113 or k141_78_22 | -
EAR80x: Enoyl-[acyl-carrier-protein] reductase (NADH) (n-C8:0) | H+ + NADH + Trans-Oct-2-enoyl-[acyl-carrier protein] => NAD+ + Octanoyl-ACP (n-C8:0ACP) | cytosol | 2.3.1.- | k141_196_110 | -
FA80ACPHi: Fatty-acyl-ACP hydrolase | H2O + Octanoyl-ACP (n-C8:0ACP) => Acyl carrier protein + H+ + Octanoate (n-C8:0) | cytosol | 3.1.2.21 | k141_77_90 | -
AACPS2: Acyl-[acyl-carrier-protein] synthetase  (n-C14:1) | Acyl carrier protein + ATP + Tetradecenoate (n-C14:1) => AMP + Diphosphate + Cis-tetradec-7-enoyl-[acyl-carrier protein] (n-C14:1) | cytosol | 6.2.1.20 | k141_114_164 or (k141_114_164 and k141_164_2) | -
FA141ACPHi: Fatty-acyl-ACP hydrolase | H2O + Cis-tetradec-7-enoyl-[acyl-carrier protein] (n-C14:1) => Acyl carrier protein + H+ + Tetradecenoate (n-C14:1) | cytosol | 3.1.2.14 | k141_208_366 or k141_77_90 | -
AACPS4: Acyl-[acyl-carrier-protein] synthetase  (n-C16:1) | Acyl carrier protein + ATP + Hexadecenoate (n-C16:1) => AMP + Cis-hexadec-9-enoyl-[acyl-carrier protein] (n-C16:1) + Diphosphate | cytosol | - | k141_114_164 or (k141_114_164 and k141_164_2) | -
FA161ACPHi: Fatty-acyl-ACP hydrolase | H2O + Cis-hexadec-9-enoyl-[acyl-carrier protein] (n-C16:1) => Acyl carrier protein + H+ + Hexadecenoate (n-C16:1) | cytosol | 3.1.2.14 | k141_208_366 or k141_77_90 | -
AACPS7: Acyl-[acyl-carrier-protein] synthetase  (n-C12:0) | Acyl carrier protein + ATP + Dodecanoate (n-C12:0) => AMP + Dodecanoyl-ACP (n-C12:0ACP) + Diphosphate | cytosol | 6.2.1. | k141_114_164 or (k141_114_164 and k141_164_2) | -
FA120ACPHi: Fatty-acyl-ACP hydrolase | Dodecanoyl-ACP (n-C12:0ACP) + H2O => Acyl carrier protein + Dodecanoate (n-C12:0) + H+ | cytosol | 3.1.2.21 | k141_208_366 or k141_77_90 | -
AACPS9: Acyl-[acyl-carrier-protein] synthetase  (n-C8:0) | Acyl carrier protein + ATP + Octanoate (n-C8:0) => AMP + Octanoyl-ACP (n-C8:0ACP) + Diphosphate | cytosol | 6.2.1. | k141_114_164 or (k141_114_164 and k141_164_2) | -
EAR80y: Enoyl-[acyl-carrier-protein] reductase (NADPH) (n-C8:0) | H+ + NADPH + Trans-Oct-2-enoyl-[acyl-carrier protein] => NADP+ + Octanoyl-ACP (n-C8:0ACP) | cytosol | 2.3.1.86 | k141_196_110 | -
ALAALAr: D-alanine-D-alanine ligase (reversible) | 2 D-Alanine + ATP <=> ADP + D-Alanyl-D-alanine + H+ + Phosphate | cytosol | 6.3.2.4 | k141_77_113 or k141_78_107 | -
UGMDDS: UDP-N-acetylmuramoyl-L-alanyl-D-glutamyl-meso-2,6-diaminopimeloyl-D-alanyl-D-alanine synthetase | D-Alanyl-D-alanine + ATP + UDP-N-acetylmuramoyl-L-alanyl-D-gamma-glutamyl-meso-2,6-diaminopimelate => ADP + H+ + Phosphate + UDP-N-acetylmuramoyl-L-alanyl-D-glutamyl-meso-2,6-diaminopimeloyl-D-alanyl-D-alanine | cytosol | 6.3.2.10 | k141_78_113 | -
PAPPT3: Phospho-N-acetylmuramoyl-pentapeptide-transferase (meso-2,6-diaminopimelate) | Undecaprenyl phosphate + UDP-N-acetylmuramoyl-L-alanyl-D-glutamyl-meso-2,6-diaminopimeloyl-D-alanyl-D-alanine => Undecaprenyl-diphospho-N-acetylmuramoyl-L-alanyl-D-glutamyl-meso-2,6-diaminopimeloyl-D-alanyl-D-alanine + UMP | cytosol | 2.7.8.13 | k141_78_112 | -
UAGPT3: UDP-N-acetylglucosamine-N-acetylmuramyl-(pentapeptide)pyrophosphoryl-undecaprenol N-acetylglucosamine transferase | UDP-N-acetyl-D-glucosamine + Undecaprenyl-diphospho-N-acetylmuramoyl-L-alanyl-D-glutamyl-meso-2,6-diaminopimeloyl-D-alanyl-D-alanine => H+ + Undecaprenyl-diphospho-N-acetylmuramoyl-(N-acetylglucosamine)-L-ala-D-glu-meso-2,6-diaminopimeloyl-D-ala-D-ala + UDP | cytosol | 2.4.1.227 | k141_78_109 | -
ETHAAL: Ethanolamine ammonia-lyase | Ethanolamine => Acetaldehyde + Ammonium | cytosol | 4.3.1.7 | k141_147_3 or (k141_147_3 and k141_147_4) | -
FACOAL100t2pp: Fatty-acid-CoA ligase (decanoate transport via vectoral Co-A coupling) | ATP [cytosol] + CoA [cytosol] + Decanoate (n-C10:0) [periplasm] + H+ [periplasm] => AMP [cytosol] + Decanoyl-CoA (n-C10:0CoA) [cytosol] + H+ [cytosol] + Diphosphate [cytosol] | several | - | k141_147_156 or k141_208_193 or k141_208_91 | -
FACOAE100: Fatty-acid-CoA thioesterase (decanoate) | Decanoyl-CoA (n-C10:0CoA) + H2O => CoA + Decanoate (n-C10:0) + H+ | cytosol | 3.1.2.2 | k141_77_41 | -
FACOAL120t2pp: Fatty-acid-CoA ligase (dodecanoate transport via vectoral Co-A coupling) | ATP [cytosol] + CoA [cytosol] + Dodecanoate (n-C12:0) [periplasm] + H+ [periplasm] => AMP [cytosol] + Dodecanoyl-CoA (n-C12:0CoA) [cytosol] + H+ [cytosol] + Diphosphate [cytosol] | several | - | k141_147_156 or k141_208_193 or k141_208_91 | -
FACOAE120: Fatty-acid-CoA thioesterase (dodecanoate) | Dodecanoyl-CoA (n-C12:0CoA) + H2O => CoA + Dodecanoate (n-C12:0) + H+ | cytosol | 3.1.2.2 | k141_77_41 | -
FACOAL140t2pp: Fatty-acid-CoA ligase (tetradecanoate transport via vectoral Co-A coupling) | ATP [cytosol] + CoA [cytosol] + H+ [periplasm] + Tetradecanoate (n-C14:0) [periplasm] => AMP [cytosol] + H+ [cytosol] + Diphosphate [cytosol] + Tetradecanoyl-CoA (n-C14:0CoA) [cytosol] | several | - | k141_147_156 or k141_208_193 or k141_208_91 | -
FACOAE140: Fatty-acid-CoA thioesterase (tetradecanoate) | H2O + Tetradecanoyl-CoA (n-C14:0CoA) => CoA + H+ + Tetradecanoate (n-C14:0) | cytosol | 3.1.2.2 | k141_77_41 | -
FACOAL141t2pp: Fatty-acid-CoA ligase (tetradecenoate transport via vectoral Co-A coupling) | ATP [cytosol] + CoA [cytosol] + H+ [periplasm] + Tetradecenoate (n-C14:1) [periplasm] => AMP [cytosol] + H+ [cytosol] + Diphosphate [cytosol] + Tetradecenoyl-CoA (n-C14:1CoA) [cytosol] | several | - | k141_147_156 or k141_208_193 or k141_208_91 | -
FACOAE141: Fatty-acid-CoA thioesterase (tetradecenoate) | H2O + Tetradecenoyl-CoA (n-C14:1CoA) => CoA + H+ + Tetradecenoate (n-C14:1) | cytosol | - | k141_77_41 | -
FACOAL160t2pp: Fatty-acid-CoA ligase (hexadecanoate transport via vectoral Co-A coupling) | ATP [cytosol] + CoA [cytosol] + H+ [periplasm] + Hexadecanoate (n-C16:0) [periplasm] => AMP [cytosol] + H+ [cytosol] + Palmitoyl-CoA (n-C16:0CoA) [cytosol] + Diphosphate [cytosol] | several | - | k141_147_156 or k141_208_193 or k141_208_91 | -
FACOAE160: Fatty-acid-CoA thioesterase (hexadecanoate) | H2O + Palmitoyl-CoA (n-C16:0CoA) => CoA + H+ + Hexadecanoate (n-C16:0) | cytosol | 3.1.2.2, 3.1.2.22 | k141_77_41 | -
FACOAL161t2pp: Fatty-acid-CoA ligase (hexadecenoate transport via vectoral Co-A coupling) | ATP [cytosol] + CoA [cytosol] + H+ [periplasm] + Hexadecenoate (n-C16:1) [periplasm] => AMP [cytosol] + H+ [cytosol] + Hexadecenoyl-CoA (n-C16:1CoA) [cytosol] + Diphosphate [cytosol] | several | - | k141_147_156 or k141_208_193 or k141_208_91 | -
FACOAE161: Fatty-acid-CoA thioesterase (hexadecenoate) | H2O + Hexadecenoyl-CoA (n-C16:1CoA) => CoA + H+ + Hexadecenoate (n-C16:1) | cytosol | - | k141_77_41 | -
FACOAL180t2pp: Fatty-acid-CoA ligase (octadecanoate transport via vectoral Co-A coupling) | ATP [cytosol] + CoA [cytosol] + H+ [periplasm] + Octadecanoate (n-C18:0) [periplasm] => AMP [cytosol] + H+ [cytosol] + Diphosphate [cytosol] + Stearoyl-CoA (n-C18:0CoA) [cytosol] | several | - | k141_147_156 or k141_208_193 or k141_208_91 | -
FACOAE180: Fatty-acid-CoA thioesterase (octadecanoate) | H2O + Stearoyl-CoA (n-C18:0CoA) => CoA + H+ + Octadecanoate (n-C18:0) | cytosol | 3.1.2.2 | k141_77_41 | -
FACOAL181t2pp: Fatty-acid-CoA ligase (octadecenoate transport via vectoral Co-A coupling) | ATP [cytosol] + CoA [cytosol] + H+ [periplasm] + Octadecenoate (n-C18:1) [periplasm] => AMP [cytosol] + H+ [cytosol] + Octadecenoyl-CoA (n-C18:1CoA) [cytosol] + Diphosphate [cytosol] | several | - | k141_147_156 or k141_208_193 or k141_208_91 | -
FACOAE181: Fatty-acid-CoA thioesterase (octadecenoate) | H2O + Octadecenoyl-CoA (n-C18:1CoA) => CoA + H+ + Octadecenoate (n-C18:1) | cytosol | - | k141_77_41 | -
FACOAL60t2pp: Fatty-acid-CoA ligase (hexanoate transport via vectoral Co-A coupling) | ATP [cytosol] + CoA [cytosol] + H+ [periplasm] + Hexanoate (n-C6:0) [periplasm] => AMP [cytosol] + H+ [cytosol] + Hexanoyl-CoA (n-C6:0CoA) [cytosol] + Diphosphate [cytosol] | several | - | k141_147_156 or k141_208_193 or k141_208_91 | -
FACOAE60: Fatty-acid-CoA thioesterase (hexanoate) | H2O + Hexanoyl-CoA (n-C6:0CoA) => CoA + H+ + Hexanoate (n-C6:0) | cytosol | - | k141_77_41 | -
FACOAL80t2pp: Fatty-acid-CoA ligase (octanoate transport via vectoral Co-A coupling) | ATP [cytosol] + CoA [cytosol] + H+ [periplasm] + Octanoate (n-C8:0) [periplasm] => AMP [cytosol] + H+ [cytosol] + Octanoyl-CoA (n-C8:0CoA) [cytosol] + Diphosphate [cytosol] | several | - | k141_147_156 or k141_208_193 or k141_208_91 | -
FACOAE80: Fatty-acid-CoA thioesterase (octanoate) | H2O + Octanoyl-CoA (n-C8:0CoA) => CoA + H+ + Octanoate (n-C8:0) | cytosol | - | k141_77_41 | -
G1PACT: Glucosamine-1-phosphate N-acetyltransferase | Acetyl-CoA + D-Glucosamine 1-phosphate => N-Acetyl-D-glucosamine 1-phosphate + CoA + H+ | cytosol | 2.3.1.157, 2.3.1.4 | k141_64_65 | -
UAGDP: UDP-N-acetylglucosamine diphosphorylase | N-Acetyl-D-glucosamine 1-phosphate + H+ + UTP => Diphosphate + UDP-N-acetyl-D-glucosamine | cytosol | 2.7.7.23 | k141_64_65 | -
UAGCVT: UDP-N-acetylglucosamine 1-carboxyvinyltransferase | Phosphoenolpyruvate + UDP-N-acetyl-D-glucosamine => Phosphate + UDP-N-acetyl-3-O-(1-carboxyvinyl)-D-glucosamine | cytosol | 2.5.1.7 | k141_137_172 | -
UAPGR: UDP-N-acetylenolpyruvoylglucosamine reductase | H+ + NADPH + UDP-N-acetyl-3-O-(1-carboxyvinyl)-D-glucosamine => NADP+ + UDP-N-acetylmuramate | cytosol | 1.3.1.98 | k141_119_1 or k141_131_45 | -
UAMAS: UDP-N-acetylmuramoyl-L-alanine synthetase | L-Alanine + ATP + UDP-N-acetylmuramate => ADP + H+ + Phosphate + UDP-N-acetylmuramoyl-L-alanine | cytosol | 6.3.2.8 | k141_101_40 or k141_78_108 | -
UAMAGS: UDP-N-acetylmuramoyl-L-alanyl-D-glutamate synthetase | ATP + D-Glutamate + UDP-N-acetylmuramoyl-L-alanine => ADP + H+ + Phosphate + UDP-N-acetylmuramoyl-L-alanyl-D-glutamate | cytosol | 6.3.2.9 | k141_78_111 | -
UAAGDS: UDP-N-acetylmuramoyl-L-alanyl-D-glutamyl-meso-2,6-diaminopimelate synthetase | Meso-2,6-Diaminoheptanedioate + ATP + UDP-N-acetylmuramoyl-L-alanyl-D-glutamate => ADP + H+ + Phosphate + UDP-N-acetylmuramoyl-L-alanyl-D-gamma-glutamyl-meso-2,6-diaminopimelate | cytosol | 6.3.2.13 | k141_78_114 | -
GALUi: UTP-glucose-1-phosphate uridylyltransferase (irreversible) | D-Glucose 1-phosphate + H+ + UTP => Diphosphate + UDPglucose | cytosol | 2.7.7.64, 2.7.7.9 | k141_123_58 or k141_32_1 or (k141_32_1 and k141_81_29) | -
GF6PTA: Glutamine-fructose-6-phosphate transaminase | D-Fructose 6-phosphate + L-Glutamine => D-Glucosamine 6-phosphate + L-Glutamate | cytosol | 2.6.1.16 | k141_64_64 | -
PGAMT: Phosphoglucosamine mutase | D-Glucosamine 1-phosphate <=> D-Glucosamine 6-phosphate | cytosol | 5.4.2.10 | k141_137_159 | -
GLUR: Glutamate racemase | D-Glutamate <=> L-Glutamate | cytosol | 5.1.1.3 | k141_71_137 | -
MI1PP: Myo-inositol 1-phosphatase | H2O + 1D-myo-Inositol 1-phosphate => Myo-Inositol + Phosphate | cytosol | 3.1.3.25 | k141_101_54 or k141_5_85 | -
UDCPDP: Undecaprenyl-diphosphatase | H2O + Undecaprenyl diphosphate => H+ + Phosphate + Undecaprenyl phosphate | cytosol | - | k141_137_47 or k141_196_121 or k141_219_42 | -
UDCPDPex: Undecaprenyl-diphosphatase (periplasm) | H2O + Undecaprenyl diphosphate => H+ + Phosphate + Undecaprenyl phosphate | extracellular space | - | k141_137_47 | -
GDPMNH: GDP-mannose mannosyl hydrolase | GDP-D-mannose + H2O => GDP + H+ + D-Mannose | cytosol | - | k141_81_19 | -
GDPMNP: GDP-mannose phyrophosphatase | GDP-D-mannose + H2O => GMP + 2 H+ + D-Mannose 1-phosphate | cytosol | 3.6.1.-, 3.6.1.21 | k141_161_42 | -
MAN1PT2: Mannose-1-phosphate guanylyltransferase (GDP) | GDP + H+ + D-Mannose 1-phosphate => GDP-D-mannose + Phosphate | cytosol | 2.7.7.22 | k141_123_58 or k141_81_21 | -

Genes: k141_191_113, k141_78_22, k141_114_164, k141_164_2, k141_77_113, k141_78_107, k141_196_110, k141_147_3, k141_147_4, k141_208_366, k141_77_90, k141_77_41, k141_147_156, k141_208_193, k141_208_91, k141_64_65, k141_123_58, k141_32_1, k141_81_29, k141_81_19, k141_161_42, k141_64_64, k141_71_137, k141_81_21, k141_101_54, k141_5_85, k141_78_112, k141_137_159, k141_78_114, k141_137_172, k141_78_109, k141_78_111, k141_101_40, k141_78_108, k141_119_1, k141_131_45, k141_137_47, k141_196_121, k141_219_42, k141_78_113